Terpenoid backbone biosynthesis in an organism or community that the file does not name
Subsystem of SRR9206140.asm1 (Gibbons-Lab/2021_microbiome_course_data), a genome-scale metabolic model of an organism or community that the file does not name. It holds 4 reactions and 4 genes.
The model file names no subsystems; reactions are grouped by the subsystem or pathway that their identifiers have in BiGG, VMH, KEGG or MetaCyc, so a group may be only a fragment of its pathway.

1. Geranylgeranyltranstransferase (GGTT), EC 2.5.1.81
   Geranylgeranyl diphosphate + Isopentenyl diphosphate => All trans Pentaprenyl diphosphate + Diphosphate  (cytosol)
   Genes: k141_152_8 or k141_1_13
   Rhea 25694, 25695; KEGG R07475; MetaNetX MNXR100137

2. Trans pentaprenyltranstransferase (PPTT), EC 2.5.1.-
   Isopentenyl diphosphate + All trans Pentaprenyl diphosphate => All trans Hexaprenyl diphosphate + Diphosphate  (cytosol)
   Genes: k141_1_13
   Rhea 22632, 22633; KEGG R05613; MetaNetX MNXR103150

3. Hydroxymethylglutaryl-CoA lyase (HMGL), EC 4.1.3.4
   Hydroxymethylglutaryl CoA => Acetoacetate + Acetyl-CoA  (cytosol)
   Genes: k141_0_59
   MetaNetX MNXR100662

4. 2C-methyl-D-erythritol 2,4 cyclodiphosphate dehydratase (MECDPDH_syn)
   2-C-methyl-D-erythritol 2,4-cyclodiphosphate + Nicotinamide adenine dinucleotide phosphate - reduced => 1-hydroxy-2-methyl-2-(E)-butenyl 4-diphosphate + H2O + Nicotinamide adenine dinucleotide phosphate  (cytosol)
   Genes: k141_137_54
   MetaNetX MNXR101451